KBase model GCF_002075285.2: Pyruvate metabolism
Organism: Halomicronema hongdechloris C2206
10 reactions and 13 genes.
The model file names no subsystems; reactions are grouped by the subsystem or pathway that their identifiers have in BiGG, VMH, KEGG or MetaCyc, so a group may be only a fragment of its pathway.

1. phosphate:oxaloacetate carboxy-lyase (adding phosphate;phosphoenolpyruvate-forming) (rxn00251_c0), EC 4.1.1.31
   Phosphate + Oxaloacetate + H+ <=> H2O + CO2 + Phosphoenolpyruvate  (cytosol)
   Genes: XM38_RS01745
   KEGG R00345

2. (S)-Lactate:ferricytochrome-c 2-oxidoreductase (rxn00145_c0), EC 1.1.2.3
   2 Cytochrome c3+ + L-Lactate <=> Pyruvate + 2 H+ + 2 Cytochrome c2+  (cytosol)
   Genes: XM38_RS18315
   KEGG R00196

3. (R)-Lactate:ferricytochrome-c 2-oxidoreductase (rxn00146_c0), EC 1.1.2.4
   2 Cytochrome c3+ + D-Lactate <=> Pyruvate + 2 H+ + 2 Cytochrome c2+  (cytosol)
   Genes: XM38_RS06935
   KEGG R00197

4. ATP:pyruvate,water phosphotransferase (rxn00147_c0), EC 2.7.9.2
   H2O + ATP + Pyruvate => Phosphate + AMP + Phosphoenolpyruvate + 3 H+  (cytosol)
   Genes: XM38_RS19100 and XM38_RS04270 and XM38_RS20350
   KEGG R00199

5. (R)-Lactate:NAD+ oxidoreductase (rxn00500_c0), EC 1.1.1.28
   NAD + D-Lactate <=> NADH + Pyruvate + H+  (cytosol)
   Genes: XM38_RS06935
   KEGG R00704

6. Acetyl-CoA:formate C-acetyltransferase (rxn00157_c0), EC 2.3.1.54
   Acetyl-CoA + Formate <=> CoA + Pyruvate  (cytosol)
   Genes: XM38_RS16835 or XM38_RS16825
   KEGG R00212

7. Acetyl phosphate phosphohydrolase (rxn00227_c0), EC 3.6.1.7
   H2O + Acetylphosphate => Phosphate + Acetate + H+  (cytosol)
   Genes: XM38_RS24165
   KEGG R00317

8. (S)-Malate:NADP+ oxidoreductase(oxaloacetate-decarboxylating) (rxn00161_c0), EC 1.1.1.40
   NADP + L-Malate => NADPH + CO2 + Pyruvate  (cytosol)
   Genes: XM38_RS11155
   KEGG R00216

9. (R)-S-Lactoylglutathione hydrolase (rxn01274_c0), EC 3.1.2.6
   H2O + (R)-S-Lactoylglutathione => GSH + H+ + D-Lactate  (cytosol)
   Genes: XM38_RS20150
   KEGG R01736

10. (R)-S-Lactoylglutathione methylglyoxal-lyase (isomerizing) (rxn01834_c0), EC 4.4.1.5
   (R)-S-Lactoylglutathione <=> GSH + 2-Oxopropanal  (cytosol)
   Genes: XM38_RS11525 and XM38_RS18645
   KEGG R02530

Genes: XM38_RS06935, XM38_RS19100, XM38_RS04270, XM38_RS20350, XM38_RS01745, XM38_RS18315, XM38_RS24165, XM38_RS11155, XM38_RS20150, XM38_RS16835, XM38_RS16825, XM38_RS11525, XM38_RS18645